One subsystem of P2_G7 (Mvgnu/glyclact), a genome-scale metabolic model of an organism or community that the file does not name: 3 reactions and 2 genes.
The model file names no subsystems; reactions are grouped by the subsystem or pathway that their identifiers have in BiGG, VMH, KEGG or MetaCyc, so a group may be only a fragment of its pathway.

- H2O + Lactose-6-phosphate ⇌ D-Galactose 6-phosphate + Beta-D-Glucose in the cytosol. 6-phospho-beta-galactosidase, encoded by DPBBEEMP_02737.
- D-Glucose ⇌ Beta-D-Glucose in the cytosol. Alpha-D-Glucose 1-epimerase, no gene assigned.
- (S)-2-Acetolactate + H+ → R Acetoin + CO2 in the cytosol. Acetolactate decarboxylase (EC 4.1.1.5), encoded by DPBBEEMP_00816.

Subsystem: Carbohydrate Metabolism